Frondihabitans sp. Leaf304 (dtriadis/ModelSEEDpy): Lysine biosynthesis
Organism: Frondihabitans sp. Leaf304
14 reactions and 8 genes.
The model file names no subsystems; reactions are grouped by the subsystem or pathway that their identifiers have in BiGG, VMH, KEGG or MetaCyc, so a group may be only a fragment of its pathway.

1. N-Succinyl-L-2,6-diaminoheptanedioate:2-oxoglutarate amino-transferase, EC 2.6.1.17
   2-Oxoglutarate + N-Succinyl-L-2,6-diaminopimelate <-> L-Glutamate + N-Succinyl-L-2-amino-6-oxopimelate  (cytosol)
   Genes: ASF54_RS11725

2. N-Succinyl-LL-2,6-diaminoheptanedioate amidohydrolase, EC 3.5.1.18
   H2O + N-Succinyl-L-2,6-diaminopimelate <-> Succinate + LL-2,6-Diaminopimelate  (cytosol)
   Genes: ASF54_RS11710

3. LL-2,6-Diaminoheptanedioate 2-epimerase, EC 5.1.1.7
   LL-2,6-Diaminopimelate <-> meso-2,6-Diaminopimelate  (cytosol)
   Genes: ASF54_RS10475

4. meso-2,6-diaminoheptanedioate carboxy-lyase (L-lysine-forming), EC 4.1.1.20
   H+ + meso-2,6-Diaminopimelate -> CO2 + L-Lysine  (cytosol)
   Genes: ASF54_RS02830

5. UDP-N-acetylmuramoyl-L-alanyl-D-glutamate:(L)-meso-2,6-diaminoheptanedioate gamma-ligase (ADP-forming), EC 6.3.2.13
   ATP + meso-2,6-Diaminopimelate + UDP-N-acetylmuramoyl-L-alanyl-D-glutamate -> ADP + Phosphate + H+ + UDP-N-acetylmuramoyl-L-alanyl-D-gamma-glutamyl-meso-2-6-diaminopimelate  (cytosol)

6. UDP-N-acetylmuramoyl-L-alanyl-D-glutamyl-meso-2,6-diaminoheptanedioate:D-alanyl-D-alanine ligase(ADP-forming), EC 6.3.2.10, 6.3.2.15
   ATP + Ala-Ala + UDP-N-acetylmuramoyl-L-alanyl-D-gamma-glutamyl-meso-2-6-diaminopimelate -> ADP + Phosphate + H+ + UDP-N-acetylmuramoyl-L-alanyl-D-glutamyl-6-carboxy-L-lysyl-D-alanyl- D-alanine  (cytosol)
   Genes: ASF54_RS00605

7. L-aspartate-4-semialdehyde hydro-lyase [adding pyruvate and cyclizing; (2S,4S)-4-hydroxy-2,3,4,5-tetrahydrodipicolinate-forming], EC 4.3.3.7
   Pyruvate + L-Aspartate4-semialdehyde -> H2O + H+ + (2S,4S)-4-Hydroxy-2,3,4,5-tetrahydrodipicolinate  (cytosol)
   Genes: ASF54_RS10530

8. 2,3,4,5-tetrahydrodipicolinate:NADP+ 4-oxidoreductase
   H2O + NADP + tetrahydrodipicolinate <-> NADPH + H+ + (2S,4S)-4-Hydroxy-2,3,4,5-tetrahydrodipicolinate  (cytosol)
   Genes: ASF54_RS10550

9. 2,3,4,5-tetrahydrodipicolinate:NAD+ 4-oxidoreductase, EC 1.17.1.8
   H2O + NAD + tetrahydrodipicolinate <-> NADH + H+ + (2S,4S)-4-Hydroxy-2,3,4,5-tetrahydrodipicolinate  (cytosol)
   Genes: ASF54_RS10550

10. rxn03012, EC 3.5.99.-
   L-2-Amino-6-oxopimelate -> H2O + H+ + tetrahydrodipicolinate  (cytosol)

11. Succinyl-CoA:2,3,4,5-tetrahydropyridine-2,6-dicarboxylate N-succinyltransferase, EC 2.3.1.117
   H2O + Succinyl-CoA + tetrahydrodipicolinate -> CoA + N-Succinyl-L-2-amino-6-oxopimelate  (cytosol)
   Genes: ASF54_RS11715

12. 2,3,4,5-Tetrahydrodipicolinate:NADP+ oxidoreductase, EC 1.3.1.26
   NADP + tetrahydrodipicolinate <-> NADPH + H+ + Dihydrodipicolinate  (cytosol)
   Genes: ASF54_RS10550

13. N6-(L-1,3-Dicarboxypropyl)-L-lysine:NADP+ oxidoreductase, EC 1.5.1.10
   H2O + NADP + Saccharopine -> 2-Aminoadipate 6-semialdehyde + NADPH + L-Glutamate + H+  (cytosol)

14. L-2-Aminoadipate:2-oxoglutarate aminotransferase, EC 2.6.1.39
   L-2-Aminoadipate + 2-Oxoglutarate -> 2-Oxoadipate + L-Glutamate  (cytosol)